oxygenic photosynthesis in Carica papaya
Subsystem of Carica_papaya_SEED_model (dengxiao01/model_contorl), a genome-scale metabolic model of Carica papaya. It holds 5 reactions and 18 genes.
The model file names no subsystems; reactions are grouped by the subsystem or pathway that their identifiers have in BiGG, VMH, KEGG or MetaCyc, so a group may be only a fragment of its pathway.

1. TPNH ferredoxin reductase (rxn17196_c0), EC 1.18.1.2
   NADP + H+ + 2 Reduced-ferredoxins -> NADPH + 2 Oxidized-ferredoxins  (cytosol_0)
   Genes: evm.model.supercontig_6.260 or evm.model.supercontig_166.32

2. TPNH ferredoxin reductase d0 (rxn17196_d0), EC 1.18.1.2
   NADP + H+ + 2 Reduced-ferredoxins -> NADPH + 2 Oxidized-ferredoxins  (stroma_0)
   Genes: evm.model.supercontig_6.260 or evm.model.supercontig_166.32

3. plastoquinol plastocyanin reductase (rxn20595_c0), EC 1.10.9.1, 1.10.99.1
   2 Oxidized-Plastocyanins + (all-E)-2,3-dimethyl-5-(3,7,11,15,19,23,27,31,35-nonamethyl-2,6,10,14,18,22,26,30,34-hexatricontanonaenyl)-1,4-benzenediol -> 2 H+ + (all-E)-2,3-dimethyl-5-(3,7,11,15,19,23,27,31,35-nonamethyl-2,6,10,14,18,22,26,30,34-hexatricontanonaenyl)-2,5-cyclohexadiene-1-4-dione + 2 Plastocyanin-Reduced  (cytosol_0)
   Genes: evm.model.supercontig_34.64

4. plastoquinol plastocyanin reductase d0 (rxn20595_d0), EC 1.10.9.1, 1.10.99.1
   2 Oxidized-Plastocyanins + (all-E)-2,3-dimethyl-5-(3,7,11,15,19,23,27,31,35-nonamethyl-2,6,10,14,18,22,26,30,34-hexatricontanonaenyl)-1,4-benzenediol -> 2 H+ + (all-E)-2,3-dimethyl-5-(3,7,11,15,19,23,27,31,35-nonamethyl-2,6,10,14,18,22,26,30,34-hexatricontanonaenyl)-2,5-cyclohexadiene-1-4-dione + 2 Plastocyanin-Reduced  (stroma_0)
   Genes: evm.model.supercontig_34.64

5. H2O:plastoquinone reductase (light-dependent) (rxn20632_d0), EC 1.10.3.9
   2 H2O + 4 hn + 2 (all-E)-2,3-dimethyl-5-(3,7,11,15,19,23,27,31,35-nonamethyl-2,6,10,14,18,22,26,30,34-hexatricontanonaenyl)-2,5-cyclohexadiene-1-4-dione -> O2 + 2 (all-E)-2,3-dimethyl-5-(3,7,11,15,19,23,27,31,35-nonamethyl-2,6,10,14,18,22,26,30,34-hexatricontanonaenyl)-1,4-benzenediol  (stroma_0)
   Genes: evm.TU.contig_44335.1 or evm.model.supercontig_87.33 or evm.model.supercontig_64.88 or evm.model.supercontig_987.5 or evm.model.supercontig_185.13 or evm.model.supercontig_15.103 or evm.model.supercontig_187.7 or evm.model.supercontig_139.72 or evm.model.supercontig_52.136 or evm.model.supercontig_28.79 or evm.model.supercontig_44.38 or evm.model.supercontig_20.183 or (evm.model.supercontig_669.3 or evm.TU.contig_40297.1 or evm.model.supercontig_3.388)

Genes: evm.model.supercontig_6.260, evm.model.supercontig_166.32, evm.model.supercontig_34.64, evm.TU.contig_44335.1, evm.model.supercontig_87.33, evm.model.supercontig_64.88, evm.model.supercontig_987.5, evm.model.supercontig_185.13, evm.model.supercontig_15.103, evm.model.supercontig_187.7, evm.model.supercontig_139.72, evm.model.supercontig_52.136, evm.model.supercontig_28.79, evm.model.supercontig_44.38, evm.model.supercontig_20.183, evm.model.supercontig_669.3, evm.TU.contig_40297.1, evm.model.supercontig_3.388